Lysine biosynthesis in Lactococcus lactis subsp. lactis Il1403
Subsystem of Lactococcus_lactis_subsp._lactis_Il1403_SEED_model (yw595/SEED), a genome-scale metabolic model of Lactococcus lactis subsp. lactis Il1403. It holds 4 reactions and 2 genes.
The model file names no subsystems; reactions are grouped by the subsystem or pathway that their identifiers have in BiGG, VMH, KEGG or MetaCyc, so a group may be only a fragment of its pathway.

1. N-Succinyl-LL-2,6-diaminoheptanedioate amidohydrolase (rxn01973_2), EC 3.5.1.18
   H2O + N-Succinyl-L-2,6-diaminopimelate <-> Succinate + LL-2,6-Diaminopimelate  (cytosol)
   Genes: peg.862

2. LL-2,6-Diaminoheptanedioate 2-epimerase (rxn01974_2), EC 5.1.1.7
   LL-2,6-Diaminopimelate <-> meso-2,6-Diaminopimelate  (cytosol)
   Genes: unknown gene

3. meso-2,6-Diaminoheptanedioate carboxy-lyase (rxn00313_2), EC 4.1.1.20
   H+ + meso-2,6-Diaminopimelate -> CO2 + L-Lysine  (cytosol)
   Genes: peg.1319

4. N-Succinyl-L-2,6-diaminoheptanedioate:2-ocoglytarate (rxn03087_2), EC 2.6.1.17
   2-Oxoglutarate + N-Succinyl-L-2,6-diaminopimelate <-> L-Glutamate + N-Succinyl-L-2-amino-6-oxopimelate  (cytosol)
   Genes: unknown gene

Genes: peg.1319, peg.862